A KEGG organism pathway
Organism: Primulina eburnea (Eukaryotes > Plants > Eudicots > African violet family)
Projected from a reference pathway through KEGG orthologs, so not all of it need apply to this organism.

Reaction sequence 1
1) Pyruvate => (S)-2-Acetolactate. (S)-2-Acetolactate + CO2 <=> 2 Pyruvate (R00226, EC 2.2.1.6). Catalysed by acetolactate synthase I/II/III large subunit: 140803363; acetolactate synthase I/III small subunit: 140823210, 140829402.
2) (S)-2-Acetolactate <=> 3-Hydroxy-3-methyl-2-oxobutanoic acid (R05071, EC 1.1.1.86). Catalysed by ketol-acid reductoisomerase: 140811606, 140813627.
3) 3-Hydroxy-3-methyl-2-oxobutanoic acid => (R)-2,3-Dihydroxy-3-methylbutanoate. (R)-2,3-Dihydroxy-3-methylbutanoate + NADP+ <=> 3-Hydroxy-3-methyl-2-oxobutanoic acid + NADPH + H+ (R04440, EC 1.1.1.86). Catalysed by ketol-acid reductoisomerase: 140811606, 140813627.
- Alternative to steps 2-3: (S)-2-Acetolactate => (R)-2,3-Dihydroxy-3-methylbutanoate. (R)-2,3-Dihydroxy-3-methylbutanoate + NADP+ <=> (S)-2-Acetolactate + NADPH + H+ (R04439, EC 1.1.1.86). Catalysed by ketol-acid reductoisomerase: 140811606, 140813627.
4) (R)-2,3-Dihydroxy-3-methylbutanoate => 3-Methyl-2-oxobutanoic acid. (R)-2,3-Dihydroxy-3-methylbutanoate <=> 3-Methyl-2-oxobutanoic acid + H2O (R04441, EC 4.2.1.9). Catalysed by dihydroxy-acid dehydratase: 140814331.
5) 3-Methyl-2-oxobutanoic acid <=> L-Valine. L-Valine + 2-Oxoglutarate <=> 3-Methyl-2-oxobutanoic acid + L-Glutamate (R01214, EC 2.6.1.42). Catalysed by branched-chain amino acid aminotransferase: 140806102, 140827628, 140841780.
6) New starting compound: 2-Oxobutanoate => (S)-2-Aceto-2-hydroxybutanoate. Pyruvate + 2-Oxobutanoate <=> (S)-2-Aceto-2-hydroxybutanoate + CO2 (R08648, EC 2.2.1.6). Catalysed by acetolactate synthase I/II/III large subunit: 140803363; acetolactate synthase I/III small subunit: 140823210, 140829402.
7) (S)-2-Aceto-2-hydroxybutanoate <=> (R)-3-Hydroxy-3-methyl-2-oxopentanoate (R05069, EC 1.1.1.86). Catalysed by ketol-acid reductoisomerase: 140811606, 140813627.
8) (R)-3-Hydroxy-3-methyl-2-oxopentanoate => (R)-2,3-Dihydroxy-3-methylpentanoate. (R)-2,3-Dihydroxy-3-methylpentanoate + NADP+ <=> (R)-3-Hydroxy-3-methyl-2-oxopentanoate + NADPH + H+ (R05068, EC 1.1.1.86). Catalysed by ketol-acid reductoisomerase: 140811606, 140813627.
9) (R)-2,3-Dihydroxy-3-methylpentanoate => (S)-3-Methyl-2-oxopentanoic acid. (R)-2,3-Dihydroxy-3-methylpentanoate <=> (S)-3-Methyl-2-oxopentanoic acid + H2O (R05070, EC 4.2.1.9). Catalysed by dihydroxy-acid dehydratase: 140814331.
10) (S)-3-Methyl-2-oxopentanoic acid <=> L-Isoleucine. L-Isoleucine + 2-Oxoglutarate <=> (S)-3-Methyl-2-oxopentanoic acid + L-Glutamate (R02199, EC 2.6.1.42). Catalysed by branched-chain amino acid aminotransferase: 140806102, 140827628, 140841780.

Reaction sequence 2
1) Oxaloacetate + Acetyl-CoA => Citrate. Citrate + CoA <=> Acetyl-CoA + H2O + Oxaloacetate (R00351, EC 2.3.3.1). Catalysed by citrate synthase: 140809425, 140811183, 140827262, 140836603, 140838200, 140838549.
2) Citrate => Isocitrate. Citrate <=> cis-Aconitate + H2O (R01325, EC 4.2.1.3). Catalysed by aconitate hydratase: 140824361, 140836540, 140838450. Then: Isocitrate <=> cis-Aconitate + H2O (R01900, EC 4.2.1.3). Catalysed by aconitate hydratase: 140824361, 140836540, 140838450. Alternatively: Citrate <=> Isocitrate (R01324, EC 4.2.1.3). Catalysed by aconitate hydratase: 140824361, 140836540, 140838450.
3) Isocitrate => 2-Oxoglutarate. Isocitrate + NADP+ <=> Oxalosuccinate + NADPH + H+ (R01899, EC 1.1.1.42). Catalysed by isocitrate dehydrogenase: 140821803, 140823525, 140826356, 140836844, 140841545. Then: Oxalosuccinate <=> 2-Oxoglutarate + CO2 (R00268, EC 1.1.1.42). Catalysed by isocitrate dehydrogenase: 140821803, 140823525, 140826356, 140836844, 140841545. Alternatively: Isocitrate + NADP+ <=> 2-Oxoglutarate + CO2 + NADPH + H+ (R00267, EC 1.1.1.42). Catalysed by isocitrate dehydrogenase: 140821803, 140823525, 140826356, 140836844, 140841545. Alternatively: Isocitrate + NAD+ <=> 2-Oxoglutarate + CO2 + NADH + H+ (R00709, EC 1.1.1.41). Catalysed by isocitrate dehydrogenase (NAD+): 140812496, 140814645, 140817725, 140839822, 140842561.

Reaction sequence 3
1) L-Glutamate => N-Acetyl-L-glutamate. Acetyl-CoA + L-Glutamate <=> CoA + N-Acetyl-L-glutamate (R00259, EC 2.3.1.1). Catalysed by glutamate N-acetyltransferase / amino-acid N-acetyltransferase: 140832454; amino-acid N-acetyltransferase: 140823607, 140838259, 140841628.
2) N-Acetyl-L-glutamate => N-Acetyl-L-glutamate 5-phosphate. ATP + N-Acetyl-L-glutamate <=> ADP + N-Acetyl-L-glutamate 5-phosphate (R02649, EC 2.7.2.8). Catalysed by acetylglutamate kinase: 140841727.
3) N-Acetyl-L-glutamate 5-phosphate => N-Acetyl-L-glutamate 5-semialdehyde. N-Acetyl-L-glutamate 5-semialdehyde + Orthophosphate + NADP+ <=> N-Acetyl-L-glutamate 5-phosphate + NADPH + H+ (R03443, EC 1.2.1.38). Catalysed by N-acetyl-gamma-glutamyl-phosphate reductase: 140810007.
4) N-Acetyl-L-glutamate 5-semialdehyde => N-Acetylornithine. N-Acetylornithine + 2-Oxoglutarate <=> N-Acetyl-L-glutamate 5-semialdehyde + L-Glutamate (R02283, EC 2.6.1.11). Catalysed by acetylornithine aminotransferase: 140834970.
5) N-Acetylornithine => L-Ornithine. N-Acetylornithine + H2O <=> Acetate + L-Ornithine (R00669, EC 3.5.1.14, 3.5.1.16). Catalysed by acetylornithine deacetylase: 140832174; aminoacylase: 140819017, 140831047. Alternatively: N-Acetylornithine + L-Glutamate <=> L-Ornithine + N-Acetyl-L-glutamate (R02282, EC 2.3.1.35). Catalysed by glutamate N-acetyltransferase / amino-acid N-acetyltransferase: 140832454.

Reaction sequence 4
1) 3-Methyl-2-oxobutanoic acid + Acetyl-CoA => alpha-Isopropylmalate. alpha-Isopropylmalate + CoA <=> Acetyl-CoA + 3-Methyl-2-oxobutanoic acid + H2O (R01213, EC 2.3.3.13). Catalysed by 2-isopropylmalate synthase: 140820270, 140835112.
2) alpha-Isopropylmalate => (2R,3S)-3-Isopropylmalate. alpha-Isopropylmalate <=> 2-Isopropylmaleate + H2O (R03968, EC 4.2.1.33). Catalysed by 3-isopropylmalate/(R)-2-methylmalate dehydratase large subunit: 140811680; 3-isopropylmalate/(R)-2-methylmalate dehydratase small subunit: 140825284. Then: (2R,3S)-3-Isopropylmalate <=> 2-Isopropylmaleate + H2O (R04001, EC 4.2.1.33). Catalysed by 3-isopropylmalate/(R)-2-methylmalate dehydratase large subunit: 140811680; 3-isopropylmalate/(R)-2-methylmalate dehydratase small subunit: 140825284.
3) (2R,3S)-3-Isopropylmalate => 4-Methyl-2-oxopentanoate. (2R,3S)-3-Isopropylmalate + NAD+ <=> (2S)-2-Isopropyl-3-oxosuccinate + NADH + H+ (R04426, EC 1.1.1.85). Catalysed by 3-isopropylmalate dehydrogenase: 140805434. Then: 4-Methyl-2-oxopentanoate + CO2 <=> (2S)-2-Isopropyl-3-oxosuccinate (R01652). Non-enzymatic.

Reaction sequence 5 (genes listed for only part of it)
1) Pyruvate => (R)-2-Methylmalate. Reaction R07399. No gene is listed for this step.
2) (R)-2-Methylmalate => 2-Methylmaleate. (R)-2-Methylmalate <=> 2-Methylmaleate + H2O (R03896, EC 4.2.1.35). Catalysed by 3-isopropylmalate/(R)-2-methylmalate dehydratase large subunit: 140811680; 3-isopropylmalate/(R)-2-methylmalate dehydratase small subunit: 140825284.
3) 2-Methylmaleate => D-erythro-3-Methylmalate. 2-Methylmaleate + H2O <=> D-erythro-3-Methylmalate (R03898, EC 4.2.1.35). Catalysed by 3-isopropylmalate/(R)-2-methylmalate dehydratase large subunit: 140811680; 3-isopropylmalate/(R)-2-methylmalate dehydratase small subunit: 140825284.
4) D-erythro-3-Methylmalate => 2-Oxobutanoate. 2-Oxobutanoate + CO2 + NADH + H+ <=> D-erythro-3-Methylmalate + NAD+ (R00994, EC 1.1.1.85). Catalysed by 3-isopropylmalate dehydrogenase: 140805434.

Further reactions
- L-Aspartate => 4-Phospho-L-aspartate. ATP + L-Aspartate <=> ADP + 4-Phospho-L-aspartate (R00480, EC 2.7.2.4). Catalysed by aspartate kinase: 140808872.
- 4-Phospho-L-aspartate => L-Aspartate 4-semialdehyde. L-Aspartate 4-semialdehyde + Orthophosphate + NADP+ <=> 4-Phospho-L-aspartate + NADPH + H+ (R02291, EC 1.2.1.11). Catalysed by aspartate-semialdehyde dehydrogenase: 140819908.
- 2-Oxoglutarate <=> L-Glutamate. L-Alanine + 2-Oxoglutarate <=> Pyruvate + L-Glutamate (R00258, EC 2.6.1.2). Catalysed by alanine transaminase: 140841207; glutamate--glyoxylate aminotransferase: 140807211, 140816242.
- Links 2-Oxoglutarate + L-Phenylalanine and L-Glutamate + Phenylpyruvate. L-Phenylalanine + 2-Oxoglutarate <=> Phenylpyruvate + L-Glutamate (R00694, EC 2.6.1.1). Catalysed by aspartate aminotransferase, chloroplastic: 140824972; aspartate aminotransferase, cytoplasmic: 140811780, 140814081; aspartate aminotransferase, mitochondrial: 140838554.
- Links 2-Oxoglutarate + L-Tyrosine and L-Glutamate + 3-(4-Hydroxyphenyl)pyruvate. L-Tyrosine + 2-Oxoglutarate <=> 3-(4-Hydroxyphenyl)pyruvate + L-Glutamate (R00734, EC 2.6.1.1). Catalysed by aspartate aminotransferase, chloroplastic: 140824972; aspartate aminotransferase, cytoplasmic: 140811780, 140814081; aspartate aminotransferase, mitochondrial: 140838554.
- 2-Oxoglutarate => Succinyl-CoA. 2-Oxoglutarate + CoA + NAD+ <=> Succinyl-CoA + CO2 + NADH + H+ (R08549, EC 1.2.1.105). Catalysed by 2-oxoglutarate dehydrogenase E1 component: 140810571, 140822703; dihydrolipoyl dehydrogenase: 140813347, 140827525, 140832898; 2-oxoglutarate dehydrogenase E2 component (dihydrolipoamide succinyltransferase): 140817774, 140825796.
- 2-Oxoadipate => Glutaryl-CoA. 2-Oxoadipate + CoA + NAD+ <=> Glutaryl-CoA + CO2 + NADH + H+ (R01933, EC 1.2.1.-). Catalysed by dihydrolipoyl dehydrogenase: 140813347, 140827525, 140832898; 2-oxoglutarate dehydrogenase E2 component (dihydrolipoamide succinyltransferase): 140817774, 140825796.
- Pyruvate => Acetyl-CoA. Pyruvate + CoA + NAD+ <=> Acetyl-CoA + CO2 + NADH + H+ (R00209, EC 1.2.1.104). Catalysed by pyruvate dehydrogenase E1 component subunit alpha: 140807923, 140823365, 140830653, 140833809, 140841407; pyruvate dehydrogenase E1 component subunit beta: 140803382, 140811528, 140812491, 140814589, 140819973, 140822359, 140838511, 140838522; dihydrolipoyl dehydrogenase: 140813347, 140827525, 140832898; pyruvate dehydrogenase E2 component (dihydrolipoyllysine-residue acetyltransferase): 140803508, 140807078, 140816164, 140825649, 140830542, 140832535, 140834248, 140841174.
- 3-Methyl-2-oxobutanoic acid => 2-Methylpropanoyl-CoA. 3-Methyl-2-oxobutanoic acid + CoA + NAD+ <=> 2-Methylpropanoyl-CoA + CO2 + NADH + H+ (R01210, EC 1.2.1.25). Catalysed by 2-oxoisovalerate dehydrogenase E1 component subunit alpha: 140805992, 140807517, 140816561; 2-oxoisovalerate dehydrogenase E1 component subunit beta: 140839355; dihydrolipoyl dehydrogenase: 140813347, 140827525, 140832898; 2-oxoisovalerate dehydrogenase E2 component (dihydrolipoyl transacylase): 140814570.
- 2-Oxobutanoate <=> (S)-2-Aminobutanoate. (S)-2-Aminobutanoate + 2-Oxoglutarate <=> 2-Oxobutanoate + L-Glutamate (R10991, EC 2.6.1.42). Catalysed by branched-chain amino acid aminotransferase: 140806102, 140827628, 140841780.
- 2-Oxobutanoate <=> (S)-2-Aminobutanoate. L-Alanine + 2-Oxobutanoate <=> Pyruvate + (S)-2-Aminobutanoate (R10992, EC 2.6.1.44). Catalysed by alanine-glyoxylate transaminase / (R)-3-amino-2-methylpropionate-pyruvate transaminase: 140823078, 140837007, 140839938.
- (S)-3-Methyl-2-oxopentanoic acid => (S)-2-Methylbutanoyl-CoA. (S)-3-Methyl-2-oxopentanoic acid + CoA + NAD+ <=> (S)-2-Methylbutanoyl-CoA + CO2 + NADH + H+ (R03171, EC 1.2.1.25). Catalysed by 2-oxoisovalerate dehydrogenase E1 component subunit alpha: 140805992, 140807517, 140816561; 2-oxoisovalerate dehydrogenase E1 component subunit beta: 140839355; dihydrolipoyl dehydrogenase: 140813347, 140827525, 140832898; 2-oxoisovalerate dehydrogenase E2 component (dihydrolipoyl transacylase): 140814570.
- Oxaloacetate <=> L-Aspartate. L-Aspartate + 2-Oxoglutarate <=> Oxaloacetate + L-Glutamate (R00355, EC 2.6.1.1). Catalysed by aspartate aminotransferase, chloroplastic: 140824972; aspartate aminotransferase, cytoplasmic: 140811780, 140814081; aspartate aminotransferase, mitochondrial: 140838554.
- alpha-Isopropylmalate => (2R,3S)-3-Isopropylmalate. (2R,3S)-3-Isopropylmalate <=> alpha-Isopropylmalate (R10170, EC 4.2.1.33). Catalysed by 3-isopropylmalate/(R)-2-methylmalate dehydratase large subunit: 140811680; 3-isopropylmalate/(R)-2-methylmalate dehydratase small subunit: 140825284.
- (2R,3S)-3-Isopropylmalate => 4-Methyl-2-oxopentanoate. (2R,3S)-3-Isopropylmalate + NAD+ <=> 4-Methyl-2-oxopentanoate + CO2 + NADH + H+ (R10052, EC 1.1.1.85). Catalysed by 3-isopropylmalate dehydrogenase: 140805434.
- 4-Methyl-2-oxopentanoate <=> L-Leucine. L-Leucine + 2-Oxoglutarate <=> 4-Methyl-2-oxopentanoate + L-Glutamate (R01090, EC 2.6.1.42). Catalysed by branched-chain amino acid aminotransferase: 140806102, 140827628, 140841780.
- 4-Methyl-2-oxopentanoate => 3-Methylbutanoyl-CoA. 4-Methyl-2-oxopentanoate + CoA + NAD+ <=> 3-Methylbutanoyl-CoA + CO2 + NADH + H+ (R01651, EC 1.2.1.25). Catalysed by 2-oxoisovalerate dehydrogenase E1 component subunit alpha: 140805992, 140807517, 140816561; 2-oxoisovalerate dehydrogenase E1 component subunit beta: 140839355; dihydrolipoyl dehydrogenase: 140813347, 140827525, 140832898; 2-oxoisovalerate dehydrogenase E2 component (dihydrolipoyl transacylase): 140814570.
- L-Alanine <=> Pyruvate. L-Alanine + Glyoxylate <=> Pyruvate + Glycine (R00369, EC 2.6.1.44). Catalysed by alanine-glyoxylate transaminase / (R)-3-amino-2-methylpropionate-pyruvate transaminase: 140823078, 140837007, 140839938; alanine-glyoxylate transaminase / serine-glyoxylate transaminase / serine-pyruvate transaminase: 140808853, 140833586; glutamate--glyoxylate aminotransferase: 140807211, 140816242.
- Indolylmethylthiohydroximate => Indolylmethyl-desulfoglucosinolate. Indolylmethylthiohydroximate + UDP-glucose <=> Indolylmethyl-desulfoglucosinolate + UDP (R08164, EC 2.4.1.195). Catalysed by N-hydroxythioamide S-beta-glucosyltransferase: 140808258.
- 2-(2'-Methylthio)ethylmalic acid <=> 3-(2'-Methylthio)ethylmalic acid (R08620, EC 4.2.1.170). Catalysed by 3-isopropylmalate/(R)-2-methylmalate dehydratase large subunit: 140811680.
- Links 2-Oxo-5-methylthiopentanoic acid and Homomethionine. 2-Oxo-5-methylthiopentanoic acid + L-Amino acid <=> Homomethionine + 2-Oxo acid (R08622, EC 2.6.1.-). Catalysed by branched-chain amino acid aminotransferase: 140806102, 140827628, 140841780.
- 4-Methylthiobutylthiohydroximate => 3-Methylthiopropyl-desulfoglucosinolate. 4-Methylthiobutylthiohydroximate + UDP-glucose <=> 3-Methylthiopropyl-desulfoglucosinolate + UDP (R08668, EC 2.4.1.195). Catalysed by N-hydroxythioamide S-beta-glucosyltransferase: 140808258.
- 2-(3'-Methylthio)propylmalic acid <=> 3-(3'-Methylthio)propylmalic acid (R08624, EC 4.2.1.170). Catalysed by 3-isopropylmalate/(R)-2-methylmalate dehydratase large subunit: 140811680.
- Links 2-Oxo-6-methylthiohexanoic acid and Dihomomethionine. 2-Oxo-6-methylthiohexanoic acid + L-Amino acid <=> Dihomomethionine + 2-Oxo acid (R08626, EC 2.6.1.-). Catalysed by branched-chain amino acid aminotransferase: 140806102, 140827628, 140841780.
- 2-(4'-Methylthio)butylmalic acid <=> 3-(4'-Methylthio)butylmalic acid (R08628, EC 4.2.1.170). Catalysed by 3-isopropylmalate/(R)-2-methylmalate dehydratase large subunit: 140811680.
- 2-(5'-Methylthio)pentylmalic acid <=> 3-(5'-Methylthio)pentylmalic acid (R08634, EC 4.2.1.170). Catalysed by 3-isopropylmalate/(R)-2-methylmalate dehydratase large subunit: 140811680.
- 2-(6'-Methylthio)hexylmalic acid <=> 3-(6'-Methylthio)hexylmalic acid (R08641, EC 4.2.1.170). Catalysed by 3-isopropylmalate/(R)-2-methylmalate dehydratase large subunit: 140811680.
- 2-(7'-Methylthio)heptylmalic acid <=> 3-(7'-Methylthio)heptylmalic acid (R08645, EC 4.2.1.170). Catalysed by 3-isopropylmalate/(R)-2-methylmalate dehydratase large subunit: 140811680.
- Phenylacetothiohydroximate => Benzyl-desulfoglucosinolate. UDP-glucose + Phenylacetothiohydroximate <=> UDP + Desulfoglucotropeolin (R03213, EC 2.4.1.195). Catalysed by N-hydroxythioamide S-beta-glucosyltransferase: 140808258.

This pathway is 2-Oxocarboxylic acid metabolism - Primulina eburnea.
KEGG pathway pebu01210
Class: Pathway map

2-Oxocarboxylic acids, also called 2-oxo acids and alpha-keto acids, are the most elementary set of metabolites that includes pyruvate (2-oxopropanoate), 2-oxobutanoate, oxaloacetate (2-oxosuccinate) and 2-oxoglutarate. This diagram illustrates the architecture of chain extension and modification reaction modules for 2-oxocarboxylic acids. The chain extension module RM001 is a tricarboxylic pathway where acetyl-CoA derived carbon is used to extend the chain length by one. The chain modification modules RM002 (including RM032) and RM033, together with a reductive amination step (RC00006 or RC00036), generate basic and branched-chain amino acids, respectively. The modification module RM030 is used in the biosynthesis of glucosinolates, a class of plant secondary metabolites, for conversion to oxime followed by addition of thio-glucose moiety. Furthermore, the chain extension from 2-oxoadipate to 2-oxosuberate is followed by coenzyme B biosynthesis in methonogenic archaea.

Modules complete in this genome
- Valine/isoleucine biosynthesis, pyruvate => valine / 2-oxobutanoate => isoleucine (M00019)
- Ornithine biosynthesis, glutamate => ornithine (M00028)
- Citrate cycle, first carbon oxidation, oxaloacetate => 2-oxoglutarate (M00010)
- Leucine biosynthesis, 2-oxoisovalerate => 2-oxoisocaproate (M00432)
- Pyruvate oxidation, pyruvate => acetyl-CoA (M00307)
